model_modified (SysBioChalmers/EnzymeConstrained_humanModels): Bile acid biosynthesis (part 1 of 2)
Organism: Homo sapiens
243 reactions and 107 genes.

reaction | equation | compartment | EC | gene rule | PMID
HMR_1581 | cholesterol + H+ + NADPH + O2 -> 7alpha-hydroxycholesterol + H2O + NADP+ | endoplasmic reticulum | 1.14.13.17 | CYP7A1 | 1591235, 2106520, 7288293
HMR_1584 | 7alpha-hydroxycholesterol + NAD+ -> 7alpha-hydroxycholest-4-en-3-one + H+ + NADH | endoplasmic reticulum | 1.1.1.181 | HSD3B7 | -
HMR_1589 | 7alpha-hydroxycholest-4-en-3-one + H+ + NADPH + O2 -> 7alpha,12alpha-dihydroxycholest-4-en-3-one + H2O + NADP+ | endoplasmic reticulum | 1.14.13.95 | CYP8B1 | 1591235, 6806291
r1025: Active Transport | 7alpha,12alpha-dihydroxycholest-4-en-3-one [endoplasmic reticulum] + ATP [endoplasmic reticulum] + H2O [endoplasmic reticulum] -> 7alpha,12alpha-dihydroxycholest-4-en-3-one [cytosol] + ADP [endoplasmic reticulum] + H+ [endoplasmic reticulum] + Pi [endoplasmic reticulum] | several | - | - | 12543708
HMR_1595 | 7alpha,12alpha-dihydroxycholest-4-en-3-one + H+ + NADPH -> 7alpha,12alpha-dihydroxy-5beta-cholestan-3-one + NADP+ | cytosol | 1.3.1.3, 1.3.99.6 | AKR1D1 | 7508385
HMR_1598 | 7alpha,12alpha-dihydroxy-5beta-cholestan-3-one + H+ + NADH -> 5beta-cholestan-3alpha,7alpha,12alpha-triol + NAD+ | cytosol | 1.1.1.50 | AKR1C4 | 1591235, 3459552
HMR_1604 | 5beta-cholestan-3alpha,7alpha,12alpha-triol + H+ + NADPH + O2 -> 5beta-cholestane-3alpha,7alpha,12alpha,26-tetrol + H2O + NADP+ | cytosol | 1.14.13.15 | CYP27A1 | 1591235, 271969, 4026854, 7077149
HMR_1608 | 5beta-cholestane-3alpha,7alpha,12alpha,26-tetrol + NAD+ -> 3alpha,7alpha,12alpha-trihydroxy-5beta-cholestan-26-al + H+ + NADH | cytosol | 1.14.13.15 | CYP27A1 | 1591235, 6338006
HMR_1611 | 3alpha,7alpha,12alpha-trihydroxy-5beta-cholestan-26-al + H2O + NAD+ -> 3alpha,7alpha,12alpha-trihydroxy-5beta-cholestanate + 2 H+ + NADH | cytosol | 1.14.13.15 | CYP27A1 | 1591235, 5723340, 5914340
HMR_1627: Cholate Coenzyme A Ligase | 3alpha,7alpha,12alpha-trihydroxy-5beta-cholestanate + ATP + CoA -> 25(R)THCA-CoA + AMP + PPi | cytosol | 6.2.1.7 | SLC27A5 or SLC27A2 | 10479480, 10749848, 11980911
RE2626C: RE2626 | H2O + NADP+ + 3alpha,7alpha,12alpha-trihydroxy-5beta-cholestan-27-al <-> 3alpha,7alpha,12alpha-trihydroxy-5beta-cholestanate + 2 H+ + NADPH | cytosol | - | - | 9210654, 9660774
RE3346C: Aldehyde Dehydrogenase (NAD+) | 3alpha,7alpha,12alpha-trihydroxy-5beta-cholestanate + 2 H+ + NADH <-> H2O + NAD+ + 3alpha,7alpha,12alpha-trihydroxy-5beta-cholestan-27-al | cytosol | 1.2.1.3 | ALDH3A1 or ALDH9A1 | 1591235
RE3252C: RE3252 | 5beta-cholestane-3alpha,7alpha,12alpha,27,27-pentaol <-> H2O + 3alpha,7alpha,12alpha-trihydroxy-5beta-cholestan-27-al | cytosol | - | - | 9210654, 9660774
HMR_1803 | 3alpha,7alpha,12alpha-trihydroxy-5beta-cholestan-26-al + H+ + NADH <-> 5beta-cholestane-3alpha,7alpha,12alpha,27-tetraol + NAD+ | cytosol | 1.14.13.15 | CYP27A1 | 9660774
HMR_1804 | 5beta-cholestane-3alpha,7alpha,12alpha,27-tetraol + H+ + NADPH + O2 -> 5beta-cholestane-3alpha,7alpha,12alpha,27,27-pentaol + H2O + NADP+ | cytosol | 1.14.13.- | CYP2E1 or CYP27A1 | 9210654, 9660774
RE3251C: RE3251 | 5beta-cholestane-3alpha,7alpha,12alpha,26-tetrol + H+ + NADPH + O2 -> 5beta-cholestane-3alpha,7alpha,12alpha,27,27-pentaol + H2O + NADP+ | cytosol | - | - | 9210654, 9660774
RE1806C: Quinine 3-Monooxygenase | 5beta-cholestan-3alpha,7alpha,12alpha-triol + H+ + NADPH + O2 -> H2O + NADP+ + 5beta-cholestane-3alpha,7alpha,12alpha,25-tetrol | cytosol | 1.14.13.67 | - | 10706592, 11454857, 9931427
RE1809C: Quinine 3-Monooxygenase | H+ + NADPH + O2 + 5beta-cholestane-3alpha,7alpha,12alpha,25-tetrol -> H2O + NADP+ + 5beta-cholestane-3alpha,7alpha,12alpha,23,25-pentol | cytosol | 1.14.13.67 | - | 10706592, 11454857, 9931427
RE1811C: Quinine 3-Monooxygenase | H+ + NADPH + O2 + 5beta-cholestane-3alpha,7alpha,12alpha,25-tetrol -> H2O + NADP+ + 5beta-cholestane-3alpha,7alpha,12alpha,24r,25-pentol | cytosol | 1.14.13.67 | - | 10706592, 11454857, 9931427
RE1812C: Quinine 3-Monooxygenase | H+ + NADPH + O2 + 5beta-cholestane-3alpha,7alpha,12alpha,25-tetrol -> H2O + NADP+ + 5beta-cholestane-3alpha,7alpha,12alpha,25,27-pentol | cytosol | 1.14.13.67 | - | 10706592, 11454857, 9931427
HMR_1599 | 7alpha,12alpha-dihydroxy-5beta-cholestan-3-one + H+ + NADPH -> 5beta-cholestan-3alpha,7alpha,12alpha-triol + NADP+ | cytosol | 1.1.1.50, 1.1.1.213 | AKR1C2 or AKR1C1 or AKR1C3 or AKR1C4 | 1591235, 3459552
HMR_1590 | 7alpha-hydroxycholest-4-en-3-one + H+ + NADH + O2 -> 7alpha,12alpha-dihydroxycholest-4-en-3-one + H2O + NAD+ | endoplasmic reticulum | 1.14.13.95 | CYP8B1 | -
r0672: Cholest-5-Ene-3Beta, 7Alpha-Diol:NAD+ 3-Oxidoreductase Bile Acid Biosynthesis | 25-hydroxycholesterol + NADP+ <-> 7alpha-hydroxycholest-4-en-3-one + H+ + NADPH | endoplasmic reticulum | 1.1.1.181 | HSD3B7 | 12679481
HMR_1585 | 7alpha-hydroxycholesterol + NADP+ -> 7alpha-hydroxycholest-4-en-3-one + H+ + NADPH | endoplasmic reticulum | 1.1.1.181 | HSD3B7 | 12679481
HMR_1605 | 5beta-cholestan-3alpha,7alpha,12alpha-triol + H+ + NADPH + O2 -> 5beta-cholestane-3alpha,7alpha,12alpha,26-tetrol + H2O + NADP+ | mitochondria | 1.14.13.15 | CYP27A1 | 1708392, 2019602, 9660774
HMR_1609 | 5beta-cholestane-3alpha,7alpha,12alpha,26-tetrol + NAD+ -> 3alpha,7alpha,12alpha-trihydroxy-5beta-cholestan-26-al + H+ + NADH | mitochondria | 1.14.13.15 | CYP27A1 | -
HMR_1613 | 3alpha,7alpha,12alpha-trihydroxy-5beta-cholestan-26-al + NADH + O2 -> 3alpha,7alpha,12alpha-trihydroxy-5beta-cholestanate + H2O + NAD+ | mitochondria | 1.14.13.15 | CYP27A1 | -
RE2626M | 3alpha,7alpha,12alpha-trihydroxy-5beta-cholestan-27-al + H2O + NADP+ <-> 3alpha,7alpha,12alpha-trihydroxy-5beta-cholestanate + 2 H+ + NADPH | mitochondria | - | CYP27A1 | 9210654, 9660774
RE3346M: Aldehyde Dehydrogenase (NAD+) | 3alpha,7alpha,12alpha-trihydroxy-5beta-cholestanate + 2 H+ + NADH -> 3alpha,7alpha,12alpha-trihydroxy-5beta-cholestan-27-al + H2O + NAD+ | mitochondria | 1.2.1.3 | ALDH2 or ALDH1B1 or ALDH7A1 | 1591235
HMR_1806 | 3alpha,7alpha,12alpha-trihydroxy-5beta-cholestan-27-al + H+ + NADH <-> 5beta-cholestane-3alpha,7alpha,12alpha,27-tetraol + NAD+ | mitochondria | 1.14.13.15 | CYP27A1 | 9660774
HMR_1802 | 5beta-cholestan-3alpha,7alpha,12alpha-triol + H+ + NADPH + O2 <-> 5beta-cholestane-3alpha,7alpha,12alpha,27-tetraol + H2O + NADP+ | mitochondria | 1.14.13.- | CYP2E1 or CYP27A1 | 9660774, 9210654
HMR_1805 | 5beta-cholestane-3alpha,7alpha,12alpha,27-tetraol + H+ + NADPH + O2 -> 5beta-cholestane-3alpha,7alpha,12alpha,27,27-pentaol + H2O + NADP+ | mitochondria | 1.14.13.- | CYP2E1 or CYP27A1 | 9210654, 9660774
HMR_1807: Cholestanetriol 26-Monooxygenase | 3alpha,7alpha,12alpha-trihydroxy-5beta-cholestan-27-al + H2O <-> 5beta-cholestane-3alpha,7alpha,12alpha,27,27-pentaol | mitochondria | 1.14.13.15 | CYP27A1 | 9210654, 9660774
RE2625M | 5beta-cholestane-3alpha,7alpha,12alpha,26-tetrol + NAD+ <-> 3alpha,7alpha,12alpha-trihydroxy-5beta-cholestan-27-al + H+ + NADH | mitochondria | 1.14.13.67 | CYP27A1 | 9660774
HMR_1614 | 3alpha,7alpha,12alpha-trihydroxy-5beta-cholestan-26-al + NADPH + O2 -> 3alpha,7alpha,12alpha-trihydroxy-5beta-cholestanate + H2O + NADP+ | mitochondria | 1.14.13.15 | CYP27A1 | 1708392, 9660774
HMR_1610 | 5beta-cholestane-3alpha,7alpha,12alpha,26-tetrol + NADP+ -> 3alpha,7alpha,12alpha-trihydroxy-5beta-cholestan-26-al + H+ + NADPH | mitochondria | 1.14.13.15 | CYP27A1 | 1708392, 9660774
RE3251M: RE3251 | 5beta-cholestane-3alpha,7alpha,12alpha,26-tetrol + H+ + NADPH + O2 -> 5beta-cholestane-3alpha,7alpha,12alpha,27,27-pentaol + H2O + NADP+ | mitochondria | - | CYP27A1 | 9210654, 9660774
HMR_1624 | 3alpha,7alpha,12alpha-trihydroxy-5beta-cholestanate + ATP + CoA -> 25(R)THCA-CoA + AMP + PPi | endoplasmic reticulum | 6.2.1.7 | SLC27A5 or SLC27A2 | 10198260, 3183523, 8301225
AMACRr: Alpha-Methylacyl Coenzyme A Racemase | 25(R)THCA-CoA -> 25(S)THCA-CoA | endoplasmic reticulum | 5.1.99.4 | AMACR | -
HMR_1625 | 3alpha,7alpha,12alpha-trihydroxy-5beta-cholestanate + ATP + CoA -> 25(R)THCA-CoA + AMP + PPi | peroxisome | 6.2.1.7 | SLC27A5 or SLC27A2 | -
HMR_1632 | 25(R)THCA-CoA -> 25(S)THCA-CoA | peroxisome | 5.1.99.4 | AMACR | 11864182, 11060344, 10709654
HMR_1638 | 25(S)THCA-CoA + FADH2 + O2 -> 3alpha,7alpha,12alpha-trihydroxy-5beta-cholest-24-enoyl-CoA + FAD + 2 H2O | peroxisome | 1.3.3.6, 1.17.99.- | ACOX3 or ACOX1 | -
HMR_1642 | 3alpha,7alpha,12alpha-trihydroxy-5beta-cholest-24-enoyl-CoA + H2O -> (24R,25R)3alpha,7alpha,12alpha,24-tetrahydroxy-5beta-cholestanoyl-CoA | peroxisome | 4.2.1.107 | ACAA1 and EHHADH and HSD17B4 | 8902629
HMR_1646 | (24R,25R)3alpha,7alpha,12alpha,24-tetrahydroxy-5beta-cholestanoyl-CoA + NAD+ -> 3alpha,7alpha,12alpha-trihydroxy-5beta-24-oxocholestanoyl-CoA + H+ + NADH | peroxisome | 1.1.1.35, 1.1.1.211 | ACAA1 and EHHADH and HSD17B4 | 11330072
HMR_1652 | 3alpha,7alpha,12alpha-trihydroxy-5beta-24-oxocholestanoyl-CoA + CoA -> choloyl-CoA + propanoyl-CoA | peroxisome | 2.3.1.176, 2.3.1.16 | ACAA1 or SCP2 or MYO5B | 1121274, 11356164, 6378901
HMR_1663 | choloyl-CoA + H2O -> cholate + CoA + H+ | peroxisome | 3.1.2.27 | ACOT8 | 11454857, 10944470, 10817395, 11673457
HMR_1667 | choloyl-CoA + taurine -> CoA + taurocholate | peroxisome | 2.3.1.65 | BAAT or ENSG00000276559 | 10884298, 12239217, 12543708, 15026425, 3741411, 6884990
BAAT1x: Bile Acid Coenzyme A: Amino Acid N-Acyltransferase | choloyl-CoA + glycine -> CoA + glycocholate | peroxisome | 2.3.1.65 | BAAT or ENSG00000276559 | -
r0698: Propanoyl Coenzyme A:Acetyl Coenzyme A C-Acyltransferase Bile Acid Biosynthesis | chenodeoxycholoyl-CoA + 4 H+ + propanoyl-CoA -> 25(R)DHCA-CoA + CoA + H2O | peroxisome | 2.3.1.16 | (HADHB and ACAA2) or (ACAA1 and HADHB) | 1121274, 12543708, 3746130, 6378901 Closed in the default model.
HMR_1703 | 25(R)DHCA-CoA <-> 25(S)DHCA-CoA | peroxisome | 5.1.99.4 | AMACR | 7649182, 11060344, 10655068
HMR_1704 | 25(S)DHCA-CoA + O2 -> 3alpha,7alpha-dihydroxy-5beta-cholest-24-enoyl-CoA + H2O2 | peroxisome | 1.17.99.3 | ACOX2 | 8943006, 8387517
HMR_1706: 3Alpha, 7Alpha, 12Alpha-Trihydroxy-5Beta-Cholest-24-Enoyl Coenzyme A Hydratase | 3alpha,7alpha-dihydroxy-5beta-cholest-24-enoyl-CoA + H2O -> (24R,25R)3alpha,7alpha,24-trihydroxy-5beta-cholestanoyl-CoA | peroxisome | 4.2.1.107 | ACAA1 and EHHADH and HSD17B4 | 8902629
HMR_1708 | (24R,25R)3alpha,7alpha,24-trihydroxy-5beta-cholestanoyl-CoA + NAD+ -> 3alpha,7alpha-dihydroxy-24-oxo-5beta-cholestanoyl coa + H+ + NADH | peroxisome | 4.2.1.107 | ACAA1 and EHHADH and HSD17B4 | 8902629
HMR_1710 | 3alpha,7alpha-dihydroxy-24-oxo-5beta-cholestanoyl coa + CoA -> chenodeoxycholoyl-CoA + propanoyl-CoA | peroxisome | 2.3.1.176, 2.3.1.154 | ACAA1 or SCP2 or MYO5B | 1703300, 10706581
HMR_1716 | chenodeoxycholoyl-CoA + H2O -> chenodiol + CoA + H+ | peroxisome | 3.1.2.2 | ACOT7 or ACOT2 or BAAT or ACOT4 or ACOT1 or ACOT6 or ENSG00000276559 | 11673457, 11454857, 10944470, 10817395
HMR_1720 | chenodeoxycholoyl-CoA + taurine -> CoA + taurochenodeoxycholate | peroxisome | 2.3.1.65 | BAAT or ENSG00000276559 | 12810727, 6884990
BAAT4x: Bile Acid Coenzyme A: Amino Acid N-Acyltransferase | chenodeoxycholoyl-CoA + glycine -> CoA + glycochenodeoxycholate | peroxisome | 2.3.1.65 | BAAT or ENSG00000276559 | -
HSD17B42x: Hydroxysteroid (17-Beta) Dehydrogenase 4 | (24R,25R)3alpha,7alpha,24-trihydroxy-5beta-cholestanoyl-CoA + 2 H+ + 2 NADPH + O2 -> 3alpha,7alpha-dihydroxy-5beta-cholest-24-enoyl-CoA + 3 H2O + 2 NADP+ | peroxisome | - | HSD17B4 | -
ACOX22x: Acyl-Coenzyme A Oxidase 2, Branched Chain | 3alpha,7alpha-dihydroxy-5beta-cholest-24-enoyl-CoA + FADH2 + 0.5 O2 -> (24R,25R)3alpha,7alpha,24-trihydroxy-5beta-cholestanoyl-CoA + FAD | peroxisome | 1.3.3.6 | ACOX2 | 11181649
SCP2x: Peroxisomal Thiolase 2 | 7 3alpha,7alpha-dihydroxy-5beta-cholest-24-enoyl-CoA + 3 CO2 + 8 CoA + 2 H2O -> 8 propanoyl-CoA + 7 Chenodeoxyglycocholoyl Coenzyme A | peroxisome | 2.7.7.4 | SCP2 | 1703300
BAAT3x: Bile Acid Coenzyme A: Amino Acid N-Acyltransferase | glycine + Chenodeoxyglycocholoyl Coenzyme A -> CoA + glycochenodeoxycholate | peroxisome | 2.3.1.65 | BAAT or ENSG00000276559 | -
AMACR2p: Alpha-Methylacyl Coenzyme A Racemase (Reductase) | 25(R)DHCA-CoA + 0.5 O2 -> 3alpha,7alpha-dihydroxy-5beta-cholest-24-enoyl-CoA + H2O | peroxisome | 5.1.99.4 | AMACR | -
RE1836X: Propionyl Coenzyme A C2-Trimethyltridecanoyltransferase | 25(R)DHCA-CoA + CoA + O2 -> chenodeoxycholoyl-CoA + H2O + propanoyl-CoA | peroxisome | 2.3.1.154 | SCP2 | 10706581
HSD17B4x: Hydroxysteroid (17-Beta) Dehydrogenase 4 | 3alpha,7alpha,12alpha-trihydroxy-5beta-cholest-24-enoyl-CoA + H+ + NADPH + O2 -> 3alpha,7alpha,12alpha-trihydroxy-5beta-24-oxocholestanoyl-CoA + H2O + NADP+ | peroxisome | 3.10.1.1 | HSD17B4 | -
HMR_1639 | 25(S)THCA-CoA + O2 -> 3alpha,7alpha,12alpha-trihydroxy-5beta-cholest-24-enoyl-CoA + H2O2 | peroxisome | 1.3.3.6, 1.17.99.- | ACOX3 or ACOX1 | 11356170, 8943006
HMR_1635: Alpha-Methylacyl Coenzyme A Racemase | 25(R)THCA-CoA -> 25(S)THCA-CoA | mitochondria | 5.1.99.4 | AMACR | 11864182, 11060344, 10709654
HMR_1637: Acyl Coenzyme A Oxidase | 25(S)THCA-CoA + O2 -> 3alpha,7alpha,12alpha-trihydroxy-5beta-cholest-24-enoyl-CoA + H2O2 | mitochondria | 1.3.3.6, 1.17.99.- | ACOX3 or ACOX1 | 10709654
HMR_1653: Propanoyl Coenzyme A C-Acyltransferase | 3alpha,7alpha,12alpha-trihydroxy-5beta-24-oxocholestanoyl-CoA + CoA -> choloyl-CoA + propanoyl-CoA | mitochondria | 2.3.1.176, 2.3.1.16 | ACAA1 or SCP2 or MYO5B | 1121274, 11356164, 6378901
HMR_1662 | choloyl-CoA + H2O -> cholate + CoA + H+ | mitochondria | 3.1.2.27 | ACOT8 | 11454857, 10944470, 10817395, 11673457
HMR_3799 | H2O + propanoyl-CoA -> CoA + H+ + propanoate | mitochondria | 3.1.2.2 | ACOT7 or ACOT2 or BAAT or ACOT4 or ACOT1 or ACOT6 or ENSG00000276559 | 11013297
RE1836M: Propionyl Coenzyme A C2-Trimethyltridecanoyltransferase | CoA + O2 + 25(R)DHCA-CoA <-> H2O + propanoyl-CoA + chenodeoxycholoyl-CoA | mitochondria | 2.3.1.154 | SCP2 | 10706581
RE1835M: Palmitoyl Coenzyme A Hydrolase | H2O + chenodeoxycholoyl-CoA <-> CoA + H+ + Chenodeoxycholate | mitochondria | 3.1.2.2 | ACOT7 or ACOT2 | 10817395, 10944470, 11454857, 11673457
HMR_1659 | ATP [cytosol] + choloyl-CoA [cytosol] + H2O [cytosol] -> ADP [cytosol] + choloyl-CoA [peroxisome] + Pi [cytosol] | several | - | IDH3G or PDZD4 or ABCD1 or SLC6A8 or PNCK or DUSP9 or SSR4 or SRPK3 or BCAP31 or PLXNB3 or L1CAM | 18619829
HMR_1660 | choloyl-CoA + H2O -> cholate + CoA + H+ | cytosol | 3.1.2.27 | ACOT8 | 10884298
HMR_1830 | cholate + H2O + NADP+ -> 3alpha,12alpha-dihydroxy-5beta-cholanate + H+ + NADPH + O2 | cytosol | 1.14.13.17 | CYP7A1 | 12393855, 11344576
HMR_1832 | 3alpha,12alpha-dihydroxy-5beta-cholanate + ATP + CoA <-> AMP + deoxycholoyl-CoA + PPi | cytosol | 6.2.1.7 | SLC27A5 or SLC27A2 | 6639941
HMR_1835 | CoA + H+ + taurodeoxycholate <-> deoxycholoyl-CoA + taurine | cytosol | 2.3.1.65 | BAAT or ENSG00000276559 | 11980911, 10884298
HMR_1668 | choloyl-CoA + taurine -> CoA + taurocholate | cytosol | 2.3.1.65 | BAAT or ENSG00000276559 | 10884298, 12239217, 12543708, 15026425, 3741411, 6884990
TCASULT: Taurocholic acid sulfotransferase | PAPS + taurocholate -> H+ + PAP + Taurocholic acid 3-sulfate | cytosol | 2.8.2.14 | SULT2A1 | 16949895, 19131563, 25210150
HMR_1843 | PAPS + taurolithocholate <-> PAP + sulfotaurolithocholate | cytosol | 2.8.2.14 | SULT2A1 | -
HMR_1723 | chenodeoxycholoyl-CoA + taurine -> CoA + taurochenodeoxycholate | cytosol | 2.3.1.65 | BAAT or ENSG00000276559 | 12810727, 6884990
TCDCA6AH: Taurochenodeoxycholic acid 6alpha-hydroxylase | NADPH + O2 + taurochenodeoxycholate -> H2O + NADP+ + Taurohyocholic acid; N-(3alpha,6alpha,7alpha-Trihydroxy-5beta-cholan-24-oyl)taurine | cytosol | 1.14.13.97 | CYP3A4 | 10216279, 17263554
TCDCASULT: Taurochenodeoxycholic acid sulfotransferase | PAPS + taurochenodeoxycholate -> H+ + PAP + Taurochenodeoxycholic acid 3-sulfate | cytosol | 2.8.2.14 | SULT2A1 | 16949895, 19131563, 25210150
HMR_1841 | AMP + H+ + PPi + taurolithocholate <-> ATP + lithocholate + taurine | cytosol | 6.2.1.-, 2.3.1.65 | BAAT or ENSG00000276559 | 11980911
HMR_1838: Lithocholic acid 1beta-hydroxylase | 2 H+ + lithocholate + NADPH + O2 -> H2O + hyodeoxycholate + NADP+ | cytosol | 1.14.13.97 | CYP3A4 | -
HDCA24GSc: UDP-Glucuronosyltransferase (UGT) cytosolic (hyodeoxycholic acid) | hyodeoxycholate + UDP-glucuronate -> H+ + UDP + Hyodeoxycholic acid-24glucuronide, HDCA-24G | cytosol | 2.4.1.17 | UGT2A3 or UGT2A1 or UGT1A3 or ENSG00000278216 | 10529008, 8244999, 21995321, 23756265
HDCA6GSc: UDP-Glucuronosyltransferase (UGT) cytosolic (hyodeoxycholic acid) | hyodeoxycholate + UDP-glucuronate -> H+ + UDP + Hyodeoxycholic acid-6glucuronide, HDCA-6G | cytosol | 2.4.1.17 | UGT2A3 or UGT2B4 or UGT2B7 or UGT2A1 or ENSG00000278216 | 10529008, 8244999, 23756265
HMR_1839 | H+ + lithocholate + NADPH + O2 -> 3alpha,12alpha-dihydroxy-5beta-cholanate + H2O + NADP+ | cytosol | 1.14.13.95 | CYP8B1 | 11980911
HMR_1834: Glycodeoxycholate Amidohydrolase | 3alpha,12alpha-dihydroxy-5beta-cholanate + glycine + H+ <-> glycodeoxycholate + H2O | cytosol | 3.5.1.24 | - | -
GDCASULT: Glycodeoxycholic acid sulfotransferase | glycodeoxycholate + PAPS -> H+ + PAP + Glycodeoxycholic acid 3-sulfate | cytosol | 2.8.2.14 | SULT2A1 | 16949895, 19131563, 25210150
3DHDCAS: 3-dehydro-deoxycholic acid formation | 3alpha,12alpha-dihydroxy-5beta-cholanate + H+ + NADPH + O2 -> 2 H2O + NADP+ + 3-dehydro-Deoxycholate | cytosol | 1.14.13.97 | CYP3A4 | 15708356, 17263554
DCA24GSc: UDP-Glucuronosyltransferase (UGT) cytosolic (deoxycholic acid) | 3alpha,12alpha-dihydroxy-5beta-cholanate + UDP-glucuronate -> UDP + Deoxycholic acid-24glucuronide, CDA-24G | cytosol | 2.4.1.17 | UGT2B7 or UGT2A1 | 23756265, 21995321
DCA3GSc: UDP-Glucuronosyltransferase (UGT) cytosolic (deoxycholic acid) | 3alpha,12alpha-dihydroxy-5beta-cholanate + UDP-glucuronate -> UDP + Deoxycholic acid-3glucuronide, CDA-3G | cytosol | 2.4.1.17 | UGT2B7 or UGT2A1 | 23756265, 21995321
DCASULT: Deoxycholic acid sulfotransferase | 3alpha,12alpha-dihydroxy-5beta-cholanate + PAPS -> H+ + PAP + Deoxycholic acid 3-sulfate | cytosol | 2.8.2.14 | SULT2A1 | 16949895, 19131563, 25210150
HMR_1844 | AMP + glycolithocholate + H+ + PPi <-> ATP + glycine + lithocholate | cytosol | 6.2.1.-, 2.3.1.65 | BAAT or ENSG00000276559 | 11980911
HMR_1670 | choloyl-CoA + glycine -> CoA + glycocholate | cytosol | 2.3.1.65 | BAAT or ENSG00000276559 | 10884298, 12239217, 12543708, 15026425, 3741411, 6884990
GCASULT: Glycocholic acid sulfotransferase | glycocholate + PAPS -> H+ + PAP + Glycocholic acid 3-sulfate | cytosol | 2.8.2.14 | SULT2A1 | 16949895, 19131563, 25210150
HMR_1722 | chenodeoxycholoyl-CoA + glycine -> CoA + glycochenodeoxycholate | cytosol | 2.3.1.65 | BAAT or ENSG00000276559 | 12810727, 6884990
GCDCASULT: Glycochenodeoxycholic acid sulfotransferase | glycochenodeoxycholate + PAPS -> H+ + PAP + Glycochenodeoxycholic acid 3-sulfate | cytosol | 2.8.2.14 | SULT2A1 | 16949895, 19131563, 25210150
HC02196c: Formation of Glycoursodeoxycholate | glycine + Ursodeoxycholyl Coenzyme A -> CoA + glycoursodeoxycholate | cytosol | - | BAAT or ENSG00000276559 | 11344576, 6631218
HC02196te: Transport of Bile Acid, Glycoursodeoxycholate, Active Transport | ATP [cytosol] + glycoursodeoxycholate [cytosol] + H2O [cytosol] -> ADP [cytosol] + glycoursodeoxycholate [extracellular] + H+ [cytosol] + Pi [cytosol] | several | - | ABCB11 or ABCC3 or ABCC11 or ENSG00000276582 | 19498215
GUDCASULT: Glycoursodeoxycholic acid sulfotransferase | glycoursodeoxycholate + PAPS -> H+ + PAP + Glycoursodeoxycholic acid 3-sulfate | cytosol | 2.8.2.14 | SULT2A1 | 16949895, 19131563, 25210150
3DHLCAS: 3-dehydro-lithocholic acid formation | H+ + lithocholate + NADPH + O2 -> 2 H2O + NADP+ + 3-dehydro-Lithocholate | cytosol | 1.14.13.97 | CYP3A4 | 15708356, 17263554
LCA24GSc: UDP-Glucuronosyltransferase (UGT) cytosolic (lithocholic acid) | lithocholate + UDP-glucuronate -> UDP + Lithocholic acid-24glucuronide, CDCA-24G | cytosol | 2.4.1.17 | UGT2A3 or UGT2B7 or UGT2A1 or UGT1A3 or ENSG00000278216 | 17058234, 23756265, 25210150
LCA3GSc: UDP-Glucuronosyltransferase (UGT) cytosolic (lithocholic acid) | lithocholate + UDP-glucuronate -> UDP + Lithocholic acid-3glucuronide, CDCA-3G | cytosol | 2.4.1.17 | UGT2A3 or UGT2B7 or UGT2A1 or ENSG00000278216 | 17058234, 23756265, 25210150, 16749861, 10529008, 21995321
LCASULT: Lithocholic acid sulfotransferase | lithocholate + PAPS -> H+ + PAP + Lithocholic acid 3-sulfate | cytosol | 2.8.2.14 | SULT2A1 | 16949895, 19131563, 25210150
HMR_3911 | H+ + NADH + taurine <-> H2O + hypotaurine + NAD+ | cytosol | 1.8.1.3 | - | 13979247, 16680556, 7295801
HMR_4679 | cysteamine + O2 <-> H+ + hypotaurine | cytosol | 1.13.11.19 | ADO | 17153586, 17581819, 3657558
HMR_8759 | 2 hypotaurine + O2 -> 2 taurine | cytosol | - | - | -
HC02195c: Formation of Tauroursodeoxycholate | taurine + Ursodeoxycholyl Coenzyme A -> CoA + tauroursodeoxycholate | cytosol | - | BAAT or ENSG00000276559 | 11344576, 6631218
HC02195te: Transport of Bile Acid, Tauroursodeoxycholate, Active Transport | ATP [cytosol] + H2O [cytosol] + tauroursodeoxycholate [cytosol] -> ADP [cytosol] + H+ [cytosol] + Pi [cytosol] + tauroursodeoxycholate [extracellular] | several | - | ABCB11 or ABCC3 or ABCC11 or ENSG00000276582 | 19498215
TUDCASULT: Tauroursodeoxycholic acid sulfotransferase | PAPS + tauroursodeoxycholate -> H+ + PAP + Tauroursodeoxycholic acid 3-sulfate | cytosol | 2.8.2.14 | SULT2A1 | 16949895, 19131563, 25210150
3DHCAS: 3-dehydrocholic acid formation | cholate + H+ + NADPH + O2 -> 2 H2O + NADP+ + 3-Dehydrocholic acid; 3oxo-7alpha,12alpha-Dihydroxy-5beta-cholan-24-oic acid | cytosol | 1.14.13.97 | CYP3A4 | 15708356, 17263554
CA24GSc: UDP-Glucuronosyltransferase (UGT) cytosolic (cholic acid) | cholate + UDP-glucuronate -> UDP + Cholic acid-24glucuronide, CA-24G | cytosol | 2.4.1.17 | UGT2A1 | 10529008, 8244999, 21995321, 23756265
CASULT: Cholic acid sulfotransferase | cholate + PAPS -> H+ + PAP + Cholic acid 3-sulfate | cytosol | 2.8.2.14 | SULT2A1 | 16949895, 19131563, 25210150
HMR_1682 | 5beta-cholestane-3alpha,7alpha-diol + H+ + NADPH + O2 -> 5beta-cholestane-3alpha,7alpha,26-triol + H2O + NADP+ | mitochondria | 1.14.13.15 | CYP27A1 | 1708392, 2019602, 9660774
HMR_1685: Cholestanetriol 26-Monooxygenase | 5beta-cholestane-3alpha,7alpha,26-triol + NADP+ -> 3alpha,7alpha-dihydroxy-5beta-cholestan-26-al + H+ + NADPH | mitochondria | 1.14.13.15 | CYP27A1 | 1708392, 9660774
HMR_1693 | 3alpha,7alpha-dihydroxy-5beta-cholestan-26-al + NADPH + O2 -> 3alpha,7alpha-dihydroxy-5beta-cholestanate + H2O + NADP+ | mitochondria | 1.14.13.15 | CYP27A1 | 1708392, 9660774
RE1807M: RE1807 | 3alpha,7alpha-dihydroxy-5beta-cholestan-26-al + H2O + NADP+ <-> 3alpha,7alpha-dihydroxy-5beta-cholestanate + 2 H+ + NADPH | mitochondria | 1.14.13.67 | CYP27A1 | 9660774
RE1804M | 5beta-cholestane-3alpha,7alpha,26-triol + NAD+ <-> 3alpha,7alpha-dihydroxy-5beta-cholestan-26-al + H+ + NADH | mitochondria | 1.5.3.11 | CYP27A1 | 9660774
P45027A15m: 5-Beta-Cytochrome P450, Family 27, Subfamily A, Polypeptide 1 | 5beta-cholestane-3alpha,7alpha,26-triol + H+ + NADPH + O2 -> 3alpha,7alpha-dihydroxy-5beta-cholestan-26-al + 2 H2O + NADP+ | mitochondria | 1.14.13.15 | CYP27A1 | -
HMR_1687 | 5beta-cholestane-3alpha,7alpha-diol + H+ + NADPH + O2 -> 5beta-cholestane-3alpha,7alpha,27-triol + H2O + NADP+ | mitochondria | 1.14.13.15 | CYP27A1 | 11454857
HMR_1689 | 5beta-cholestane-3alpha,7alpha,27-triol + NAD+ -> 3alpha,7alpha-dihydroxy-5beta-cholestan-27-al + H+ + NADH | mitochondria | 1.14.13.15 | CYP27A1 | 9660774